Automatically generated model for Zebrafish-Skin-het - Zebrafish-Skin-het (SimonLammmm/ad-pd-retinoid): Glutamate metabolism
Organism: an organism or community that the file does not name
8 reactions.
The model file names no subsystems; reactions are grouped by the subsystem or pathway that their identifiers have in BiGG, VMH, KEGG or MetaCyc, so a group may be only a fragment of its pathway.

1. L-Glutamine amidohydrolase [mitochondria], EC 3.5.1.2
   H2O + L-Glutamine -> Ammonia + L-Glutamate  (mitochondrial matrix)
   KEGG R00256

2. L-Glutamate:NADP+ oxidoreductase (deaminating) [mitochondria], EC 1.4.1.3
   H2O + NADP+ + L-Glutamate -> NADPH + Ammonia + 2-Oxoglutarate + H+  (mitochondrial matrix)
   KEGG R00248

3. 4-aminobutanoate:2-oxoglutarate aminotransferase [mitochondria], EC 2.6.1.19
   2-Oxoglutarate + 4-Aminobutanoate <-> L-Glutamate + Succinic semialdehyde  (mitochondrial matrix)
   KEGG R01648

4. Succinate-semialdehyde:NAD+ oxidoreductase [mitochondria], EC 1.2.1.24
   H2O + NAD+ + Succinic semialdehyde -> NADH + Succinate + H+  (mitochondrial matrix)
   KEGG R00713

5. (S)-1-pyrroline-5-carboxylate:NAD+ oxidoreductase [mitochondria], EC 1.5.1.12
   2 H2O + NAD+ + 1-Pyrroline-5-carboxylate -> NADH + L-Glutamate + H+  (mitochondrial matrix)
   KEGG R00707

6. L-Glutamate:ammonia ligase (ADP-forming) [cytosol], EC 6.3.1.2
   ATP + Ammonia + L-Glutamate -> ADP + Phosphate + L-Glutamine  (cytoplasm)
   KEGG R00253

7. L-Glutamine amidohydrolase [cytosol], EC 6.3.5.5, 6.3.5.4
   H2O + L-Glutamine -> Ammonia + L-Glutamate  (cytoplasm)
   KEGG R00256

8. L-glutamate 1-carboxy-lyase (4-aminobutanoate-forming) [plasma membrane], EC 4.1.1.15
   L-Glutamate + H+ -> CO2 + 4-Aminobutanoate  (cytoplasm)
   KEGG R00261